One subsystem of TRUNC_100 (petemeng/metagenomics-best-practices), a genome-scale metabolic model of an organism or community that the file does not name: 5 reactions and 5 genes.

reaction | equation | compartment | EC | gene rule | PMID
(S)-Lactate:ferricytochrome-c 2-oxidoreductase | 2 Cytochrome c3+ + L-Lactate -> Pyruvate + 2 H+ + 2 Cytochrome c2+ | cytosol | 1.1.2.3 | TRUNC_100__k141_13204_29 | -
(R)-Lactate:ferricytochrome-c-553 2-oxidoreductase | D-Lactate + 2 Ferricytochrome c-553 <-> Pyruvate + 2 Ferrocytochrome c-553 | cytosol | 1.1.2.5 | TRUNC_100__k141_21507_35 or TRUNC_100__k141_29181_47 | -
acetyl-CoA:phosphate acetyltransferase | Phosphate + Acetyl-CoA <-> CoA + Acetylphosphate | cytosol | 2.3.1.8 | TRUNC_100__k141_55353_42 | -
ATP:acetate phosphotransferase | ATP + Acetate <-> ADP + Acetylphosphate | cytosol | 2.7.2.1 | TRUNC_100__k141_13204_22 | -
ATP:propanoate phosphotransferase | ATP + Propionate <-> ADP + Propionyl phosphate | cytosol | 2.7.2.15, 2.7.2.1 | TRUNC_100__k141_13204_22 | -

Genes: TRUNC_100__k141_13204_29, TRUNC_100__k141_55353_42, TRUNC_100__k141_13204_22, TRUNC_100__k141_21507_35, TRUNC_100__k141_29181_47

Subsystem: lactate fermentation to acetate, CO2 and hydrogen (Desulfovibrionales)